L-cysteine biosynthesis I in an organism or community that the file does not name
Subsystem of MAGs_co_7478 (ParkinsonLab/ChickenGIT_modeling), a genome-scale metabolic model of an organism or community that the file does not name. It holds 6 reactions and 2 genes.

1. acetyl-CoA:L-serine O-acetyltransferase, EC 2.3.1.30
   Acetyl-CoA + L-Serine → CoA + O-Acetyl-L-serine  (cytosol)
   Genes: MAGs_co_7478_fna245_382_861
   KEGG R00586; MetaNetX MNXR104275

2. O3-acetyl-L-serine:hydrogen-sulfide 2-amino-2-carboxyethyltransferase, EC 2.5.1.47
   O-Acetyl-L-serine + H2S → Acetate + L-Cysteine  (cytosol)
   Genes: MAGs_co_7478_fna1_1552_2448
   KEGG R00897; MetaNetX MNXR97007

3. O3-Acetyl-L-serine acetate-lyase (adding hydrogen sulfide), EC 2.5.1.47
   O-Acetyl-L-serine + H2S2O3 ⇌ H+ + Acetate + S-sulfocysteine  (cytosol)
   Genes: MAGs_co_7478_fna1_1552_2448
   KEGG R03132; MetaNetX MNXR95415

4. cysteine synthase (Selenide), EC 2.5.1.47
   O-Acetyl-L-serine + Selenide ⇌ H+ + Acetate + L-Selenocysteine  (cytosol)
   Genes: MAGs_co_7478_fna1_1552_2448
   KEGG R03601; MetaNetX MNXR95414

5. O3-Acetyl-L-serine acetate-lyase (adding hydrogen sulfide), EC 2.5.1.47
   O-Acetyl-L-serine + Selenide → H+ + Acetate + Selenocysteine  (cytosol)
   Genes: MAGs_co_7478_fna1_1552_2448
   KEGG R03601; MetaNetX MNXR95414

6. O3-acetyl-L-serine:thiosulfate 2-amino-2-carboxyethyltransferase (reducing, L-cysteine-forming), EC 2.5.1.47
   O-Acetyl-L-serine + H2S2O3 + trdrd → H+ + Acetate + L-Cysteine + trdox + Sulfite  (cytosol)
   Genes: MAGs_co_7478_fna1_1552_2448
   KEGG R04859; MetaNetX MNXR95636

Genes: MAGs_co_7478_fna245_382_861, MAGs_co_7478_fna1_1552_2448